Male whole body metabolic reconstruction, Harvetta. (Digital-Metabolic-Twin-Centre/gpuGEM): Transport, biofluid (part 40 of 78)
Organism: Homo sapiens
19248 reactions and 3 genes.

9370. Exchange of Sphingomyelin (D18:1/22:1) (from[e] toblood) (Lung_EX_sphmyln181221_hs(e)_[bc])
   "Sm (D18:1/22:1), Sphingomyelin" [extracellular space] <=> "Sm (D18:1/22:1), Sphingomyelin" [bc]

9371. Exchange of Sphingomyelin (D18:1/22:1) (frombloodto[e] (Kidney_EX_sphmyln181221_hs(e)_[bc])
   "Sm (D18:1/22:1), Sphingomyelin" [bc] => "Sm (D18:1/22:1), Sphingomyelin" [extracellular space]

9372. Exchange of Sphingomyelin (D18:1/22:1) (from[e] toblood) (Kidney_EX_sphmyln181221_hs(e)_[u])
   "Sm (D18:1/22:1), Sphingomyelin" [extracellular space] => "Sm (D18:1/22:1), Sphingomyelin" [compartment u]

9373. Exchange of Sphingomyelin (D18:1/22:1) (from[e] toblood) (Agland_EX_sphmyln181221_hs(e)_[bc])
   "Sm (D18:1/22:1), Sphingomyelin" [extracellular space] <=> "Sm (D18:1/22:1), Sphingomyelin" [bc]

9374. Exchange of Sphingomyelin (D18:1/22:1) (from[e] toblood) (Thyroidgland_EX_sphmyln181221_hs(e)_[bc])
   "Sm (D18:1/22:1), Sphingomyelin" [extracellular space] <=> "Sm (D18:1/22:1), Sphingomyelin" [bc]

9375. Exchange of Sphingomyelin (D18:1/23:0) (from[e] toblood) (Lung_EX_sphmyln18123_hs(e)_[bc])
   "Sm (D18:1/23:0), Sphingomyelin" [extracellular space] <=> "Sm (D18:1/23:0), Sphingomyelin" [bc]

9376. Exchange of Sphingomyelin (D18:1/23:0) (frombloodto[e] (Kidney_EX_sphmyln18123_hs(e)_[bc])
   "Sm (D18:1/23:0), Sphingomyelin" [bc] => "Sm (D18:1/23:0), Sphingomyelin" [extracellular space]

9377. Exchange of Sphingomyelin (D18:1/23:0) (from[e] toblood) (Kidney_EX_sphmyln18123_hs(e)_[u])
   "Sm (D18:1/23:0), Sphingomyelin" [extracellular space] => "Sm (D18:1/23:0), Sphingomyelin" [compartment u]

9378. Exchange of Sphingomyelin (D18:1/23:0) (from[e] toblood) (Agland_EX_sphmyln18123_hs(e)_[bc])
   "Sm (D18:1/23:0), Sphingomyelin" [extracellular space] <=> "Sm (D18:1/23:0), Sphingomyelin" [bc]

9379. Exchange of Sphingomyelin (D18:0/24:0) (from[e] toblood) (Lung_EX_sphmyln1824_hs(e)_[bc])
   "Sm (D18:0/24:0), Sphingomyelin" [extracellular space] <=> "Sm (D18:0/24:0), Sphingomyelin" [bc]

9380. Exchange of Sphingomyelin (D18:0/24:0) (frombloodto[e] (Kidney_EX_sphmyln1824_hs(e)_[bc])
   "Sm (D18:0/24:0), Sphingomyelin" [bc] => "Sm (D18:0/24:0), Sphingomyelin" [extracellular space]

9381. Exchange of Sphingomyelin (D18:0/24:0) (from[e] toblood) (Kidney_EX_sphmyln1824_hs(e)_[u])
   "Sm (D18:0/24:0), Sphingomyelin" [extracellular space] => "Sm (D18:0/24:0), Sphingomyelin" [compartment u]

9382. Exchange of Sphingomyelin (D18:0/24:0) (from[e] toblood) (Agland_EX_sphmyln1824_hs(e)_[bc])
   "Sm (D18:0/24:0), Sphingomyelin" [extracellular space] <=> "Sm (D18:0/24:0), Sphingomyelin" [bc]

9383. Transport ofsphmyln1824_hs[csf] into CSF across blood-brain-barrier (BBB_SPHMYLN1824_HS[CSF]upt)
   "Sm (D18:0/24:0), Sphingomyelin" [bc] => "Sm (D18:0/24:0), Sphingomyelin" [csf]

9384. Exchange of Sphingomyelin (D18:0/24:0) (from[e] tocerebrospinal fluid) (Brain_EX_sphmyln1824_hs(e)_[csf])
   "Sm (D18:0/24:0), Sphingomyelin" [extracellular space] <=> "Sm (D18:0/24:0), Sphingomyelin" [csf]

9385. BBB_SPHMYLN1824_HS[CSF]exp
   "Sm (D18:0/24:0), Sphingomyelin" [csf] => "Sm (D18:0/24:0), Sphingomyelin" [bc]

9386. Exchange of Sphingomyelin (D18:0/24:0) (from[e] toblood) (Breast_EX_sphmyln1824_hs(e)_[bc])
   "Sm (D18:0/24:0), Sphingomyelin" [extracellular space] <=> "Sm (D18:0/24:0), Sphingomyelin" [bc]

9387. Exchange of Glycerol-2-Phosphate (from[e] toblood) (Lung_EX_glyc2p(e)_[bc])
   Glycerol 2-Phosphate [extracellular space] <=> Glycerol 2-Phosphate [bc]

9388. Kidney_EX_glyc2p(e)_[bc]
   Glycerol 2-Phosphate [bc] => Glycerol 2-Phosphate [extracellular space]

9389. Kidney_EX_glyc2p(e)_[u]
   Glycerol 2-Phosphate [extracellular space] => Glycerol 2-Phosphate [compartment u]

9390. Exchange of Glycerol-2-Phosphate (from[e] toblood) (Skin_EX_glyc2p(e)_[bc])
   Glycerol 2-Phosphate [extracellular space] <=> Glycerol 2-Phosphate [bc]

9391. Exchange of Glycerol-2-Phosphate (from[e] toblood) (Agland_EX_glyc2p(e)_[bc])
   Glycerol 2-Phosphate [extracellular space] <=> Glycerol 2-Phosphate [bc]

9392. Exchange of Sphingomyelin (from[e] toblood) (Lung_EX_sphmyln_hs(e)_[bc])
   Sphingomyelin [extracellular space] <=> Sphingomyelin [bc]

9393. Exchange of Sphingomyelin (frombloodto[e] (Colon_EX_sphmyln_hs(e)_[bc])
   Sphingomyelin [bc] => Sphingomyelin [extracellular space]

9394. Exchange of Sphingomyelin (from[e] toblood) (Skin_EX_sphmyln_hs(e)_[bc])
   Sphingomyelin [extracellular space] <=> Sphingomyelin [bc]

9395. Exchange of Sphingomyelin (from[e] toblood) (Heart_EX_sphmyln_hs(e)_[bc])
   Sphingomyelin [extracellular space] <=> Sphingomyelin [bc]

9396. Exchange of Sphingomyelin (from[e] toblood) (Agland_EX_sphmyln_hs(e)_[bc])
   Sphingomyelin [extracellular space] <=> Sphingomyelin [bc]

9397. Exchange of Sphingomyelin (from[e] toblood) (Stomach_EX_sphmyln_hs(e)_[bc])
   Sphingomyelin [extracellular space] <=> Sphingomyelin [bc]

9398. Kidney_EX_sphmyln_hs(e)_[bc]
   Sphingomyelin [bc] => Sphingomyelin [extracellular space]

9399. Kidney_EX_sphmyln_hs(e)_[u]
   Sphingomyelin [extracellular space] => Sphingomyelin [compartment u]

9400. Exchange of Sphingomyelin (from[e] toblood) (Liver_EX_sphmyln_hs(e)_[bc])
   Sphingomyelin [extracellular space] <=> Sphingomyelin [bc]

9401. Exchange of Sphingomyelin (from[e] toblood) (Spleen_EX_sphmyln_hs(e)_[bc])
   Sphingomyelin [extracellular space] <=> Sphingomyelin [bc]

9402. Exchange of Sphingomyelin (from[e] toblood) (Thyroidgland_EX_sphmyln_hs(e)_[bc])
   Sphingomyelin [extracellular space] <=> Sphingomyelin [bc]

9403. Exchange of Sphingomyelin (from[e] toblood) (Uterus_EX_sphmyln_hs(e)_[bc])
   Sphingomyelin [extracellular space] <=> Sphingomyelin [bc]

9404. Exchange of Sphingomyelin (from[e] toblood) (Platelet_EX_sphmyln_hs(e)_[bc])
   Sphingomyelin [extracellular space] <=> Sphingomyelin [bc]

9405. Gall_EX_sphmyln_hs(e)_[bc]
   Sphingomyelin [bc] => Sphingomyelin [extracellular space]

9406. Exchange of Hexanoate (N-C6:0) (from[e] toblood) (Lung_EX_hxa(e)_[bc])
   Hexanoate (N-C6:0) [extracellular space] <=> Hexanoate (N-C6:0) [bc]

9407. Exchange of Hexanoate (N-C6:0) (frombloodto[e] (Kidney_EX_hxa(e)_[bc])
   Hexanoate (N-C6:0) [bc] => Hexanoate (N-C6:0) [extracellular space]

9408. Exchange of Hexanoate (N-C6:0) (from[e] toblood) (Kidney_EX_hxa(e)_[u])
   Hexanoate (N-C6:0) [extracellular space] => Hexanoate (N-C6:0) [compartment u]

9409. Exchange of Hexanoate (N-C6:0) (from[e] toblood) (Muscle_EX_hxa(e)_[bc])
   Hexanoate (N-C6:0) [extracellular space] <=> Hexanoate (N-C6:0) [bc]

9410. Exchange of Hexanoate (N-C6:0) (from[e] toblood) (Skin_EX_hxa(e)_[bc])
   Hexanoate (N-C6:0) [extracellular space] <=> Hexanoate (N-C6:0) [bc]

9411. Exchange of Hexanoate (N-C6:0) (from[e] toblood) (Adipocytes_EX_hxa(e)_[bc])
   Hexanoate (N-C6:0) [extracellular space] <=> Hexanoate (N-C6:0) [bc]

9412. Exchange of Hexanoate (N-C6:0) (from[e] toblood) (Breast_EX_hxa(e)_[bc])
   Hexanoate (N-C6:0) [extracellular space] <=> Hexanoate (N-C6:0) [bc]

9413. Exchange of Hexanoate (N-C6:0) (from[e] toblood) (Cervix_EX_hxa(e)_[bc])
   Hexanoate (N-C6:0) [extracellular space] <=> Hexanoate (N-C6:0) [bc]

9414. Exchange of Hexanoate (N-C6:0) (from[e] toblood) (Liver_EX_hxa(e)_[bc])
   Hexanoate (N-C6:0) [extracellular space] <=> Hexanoate (N-C6:0) [bc]

9415. Exchange of GlcNac-Alpha-1, 4-Core 2 (from[e] toblood) (Lung_EX_gncore2(e)_[bc])
   "GlcNac-Alpha-1,4-Core 2" [extracellular space] <=> "GlcNac-Alpha-1,4-Core 2" [bc]

9416. Exchange of GlcNac-Alpha-1, 4-Core 2 (frombloodto[e] (Pancreas_EX_gncore2(e)_[bc])
   "GlcNac-Alpha-1,4-Core 2" [bc] => "GlcNac-Alpha-1,4-Core 2" [extracellular space]

9417. Exchange of GlcNac-Alpha-1, 4-Core 2 (from[e] toblood) (Thyroidgland_EX_gncore2(e)_[bc])
   "GlcNac-Alpha-1,4-Core 2" [extracellular space] <=> "GlcNac-Alpha-1,4-Core 2" [bc]

9418. Kidney_EX_gncore2(e)_[bc]
   "GlcNac-Alpha-1,4-Core 2" [bc] => "GlcNac-Alpha-1,4-Core 2" [extracellular space]

9419. Kidney_EX_gncore2(e)_[u]
   "GlcNac-Alpha-1,4-Core 2" [extracellular space] => "GlcNac-Alpha-1,4-Core 2" [compartment u]

9420. Exchange of N-Acetylgalactosamine (from[e] toblood) (Lung_EX_acgal(e)_[bc])
   N-Acetylgalactosamine [extracellular space] <=> N-Acetylgalactosamine [bc]

9421. Exchange of N-Acetylgalactosamine (frombloodto[e] (Kidney_EX_acgal(e)_[bc])
   N-Acetylgalactosamine [bc] => N-Acetylgalactosamine [extracellular space]

9422. Exchange of N-Acetylgalactosamine (from[e] toblood) (Kidney_EX_acgal(e)_[u])
   N-Acetylgalactosamine [extracellular space] => N-Acetylgalactosamine [compartment u]

9423. Blood Group Intracellular TransportBlood Group Intracellular TransportBlood Group Intracellular TransportBlood Group Intracellular TransportN-Acetylgalactosamine KinaseN-Acetylgalactosamine Kinase (ITP)N-Acetyl-Galactosamine Intracellular TransportN-Acetyl-Galactosamine Lysosomal EffluxN-Acetylgalactosamine Export (BBB) (BBB_ACGAL[CSF]upt)
   N-Acetylgalactosamine [bc] => N-Acetylgalactosamine [csf]

9424. Scord_EX_acgal(e)_[csf]
   N-Acetylgalactosamine [extracellular space] <=> N-Acetylgalactosamine [csf]

9425. Blood Group Intracellular TransportBlood Group Intracellular TransportBlood Group Intracellular TransportBlood Group Intracellular TransportN-Acetylgalactosamine KinaseN-Acetylgalactosamine Kinase (ITP)N-Acetyl-Galactosamine Intracellular TransportN-Acetyl-Galactosamine Lysosomal EffluxN-Acetylgalactosamine Export (BBB) (BBB_ACGAL[CSF]exp)
   N-Acetylgalactosamine [csf] => N-Acetylgalactosamine [bc]

9426. Exchange of N-Acetylgalactosamine (from[e] toblood) (Skin_EX_acgal(e)_[bc])
   N-Acetylgalactosamine [extracellular space] <=> N-Acetylgalactosamine [bc]

9427. Exchange of N-Acetylgalactosamine (from[e] toblood) (Heart_EX_acgal(e)_[bc])
   N-Acetylgalactosamine [extracellular space] <=> N-Acetylgalactosamine [bc]

9428. Exchange of N-Acetylgalactosamine (from[e] toblood) (Agland_EX_acgal(e)_[bc])
   N-Acetylgalactosamine [extracellular space] <=> N-Acetylgalactosamine [bc]

9429. Exchange of N-Acetylgalactosamine (from[e] toblood) (Ovary_EX_acgal(e)_[bc])
   N-Acetylgalactosamine [extracellular space] <=> N-Acetylgalactosamine [bc]

9430. Exchange of N-Acetylgalactosamine (from[e] toblood) (Breast_EX_acgal(e)_[bc])
   N-Acetylgalactosamine [extracellular space] <=> N-Acetylgalactosamine [bc]

9431. Exchange of N-Acetylgalactosamine (from[e] toblood) (Thyroidgland_EX_acgal(e)_[bc])
   N-Acetylgalactosamine [extracellular space] <=> N-Acetylgalactosamine [bc]

9432. Exchange of N-Acetylgalactosamine (from[e] toblood) (Pthyroidgland_EX_acgal(e)_[bc])
   N-Acetylgalactosamine [extracellular space] <=> N-Acetylgalactosamine [bc]

9433. Exchange of N-Acetylgalactosamine (from[e] toblood) (CD4Tcells_EX_acgal(e)_[bc])
   N-Acetylgalactosamine [extracellular space] <=> N-Acetylgalactosamine [bc]

9434. Exchange of N-Acetylgalactosamine (from[e] toblood) (Nkcells_EX_acgal(e)_[bc])
   N-Acetylgalactosamine [extracellular space] <=> N-Acetylgalactosamine [bc]

9435. Exchange of 5Beta-Cholestane-3Alpha, 7Alpha, 26-Triol (from[e] toblood) (Lung_EX_xol7ah3(e)_[bc])
   "3 alpha,7 alpha,26-Trihydroxy-5beta-cholestane" [extracellular space] <=> "3 alpha,7 alpha,26-Trihydroxy-5beta-cholestane" [bc]

9436. Exchange of 5Beta-Cholestane-3Alpha, 7Alpha, 26-Triol (frombloodto[e] (Kidney_EX_xol7ah3(e)_[bc])
   "3 alpha,7 alpha,26-Trihydroxy-5beta-cholestane" [bc] => "3 alpha,7 alpha,26-Trihydroxy-5beta-cholestane" [extracellular space]

9437. Kidney_EX_xol7ah3(e)_[u]
   "3 alpha,7 alpha,26-Trihydroxy-5beta-cholestane" [extracellular space] => "3 alpha,7 alpha,26-Trihydroxy-5beta-cholestane" [compartment u]

9438. Exchange of 5Beta-Cholestane-3Alpha, 7Alpha, 26-Triol (from[e] toblood) (Muscle_EX_xol7ah3(e)_[bc])
   "3 alpha,7 alpha,26-Trihydroxy-5beta-cholestane" [extracellular space] <=> "3 alpha,7 alpha,26-Trihydroxy-5beta-cholestane" [bc]

9439. Exchange of 5Beta-Cholestane-3Alpha, 7Alpha, 26-Triol (from[e] toblood) (Retina_EX_xol7ah3(e)_[bc])
   "3 alpha,7 alpha,26-Trihydroxy-5beta-cholestane" [extracellular space] <=> "3 alpha,7 alpha,26-Trihydroxy-5beta-cholestane" [bc]

9440. Exchange of 5Beta-Cholestane-3Alpha, 7Alpha, 26-Triol (from[e] toblood) (Stomach_EX_xol7ah3(e)_[bc])
   "3 alpha,7 alpha,26-Trihydroxy-5beta-cholestane" [extracellular space] <=> "3 alpha,7 alpha,26-Trihydroxy-5beta-cholestane" [bc]

9441. Exchange of 5Beta-Cholestane-3Alpha, 7Alpha, 26-Triol (from[e] toblood) (CD4Tcells_EX_xol7ah3(e)_[bc])
   "3 alpha,7 alpha,26-Trihydroxy-5beta-cholestane" [extracellular space] <=> "3 alpha,7 alpha,26-Trihydroxy-5beta-cholestane" [bc]

9442. Exchange of 5Beta-Cholestane-3Alpha, 7Alpha, 26-Triol (from[e] toblood) (RBC_EX_xol7ah3(e)_[bc])
   "3 alpha,7 alpha,26-Trihydroxy-5beta-cholestane" [extracellular space] <=> "3 alpha,7 alpha,26-Trihydroxy-5beta-cholestane" [bc]

9443. Exchange of 5Beta-Cholestane-3Alpha, 7Alpha, 26-Triol (frombloodto[e] (Gall_EX_xol7ah3(e)_[bc])
   "3 alpha,7 alpha,26-Trihydroxy-5beta-cholestane" [bc] => "3 alpha,7 alpha,26-Trihydroxy-5beta-cholestane" [extracellular space]

9444. Exchange of 5Beta-Cholestane-3Alpha, 7Alpha, 26-Triol (from[e] toblood) (Ovary_EX_xol7ah3(e)_[bc])
   "3 alpha,7 alpha,26-Trihydroxy-5beta-cholestane" [extracellular space] <=> "3 alpha,7 alpha,26-Trihydroxy-5beta-cholestane" [bc]

9445. Colon_EX_xol7ah3(e)_[bc]
   "3 alpha,7 alpha,26-Trihydroxy-5beta-cholestane" [bc] => "3 alpha,7 alpha,26-Trihydroxy-5beta-cholestane" [extracellular space]

9446. Pancreas_EX_xol7ah3(e)_[bc]
   "3 alpha,7 alpha,26-Trihydroxy-5beta-cholestane" [bc] => "3 alpha,7 alpha,26-Trihydroxy-5beta-cholestane" [extracellular space]

9447. Exchange of 7-Ketolithocholate (from[e] toblood) (Lung_EX_7klitchol(e)_[bc])
   7-Ketolithocholate [extracellular space] <=> 7-Ketolithocholate [bc]

9448. Exchange of 7-Ketolithocholate (frombloodto[e] (Gall_EX_7klitchol(e)_[bc])
   7-Ketolithocholate [bc] => 7-Ketolithocholate [extracellular space]

9449. Kidney_EX_7klitchol(e)_[bc]
   7-Ketolithocholate [bc] => 7-Ketolithocholate [extracellular space]

9450. Kidney_EX_7klitchol(e)_[u]
   7-Ketolithocholate [extracellular space] => 7-Ketolithocholate [compartment u]

9451. Colon_EX_7klitchol(e)_[bc]
   7-Ketolithocholate [bc] => 7-Ketolithocholate [extracellular space]

9452. Pancreas_EX_7klitchol(e)_[bc]
   7-Ketolithocholate [bc] => 7-Ketolithocholate [extracellular space]

9453. Exchange of Carbon Dioxide (from[e] toblood) (Lung_EX_co2(e)_[bc])
   CO2 [extracellular space] <=> CO2 [cytosol]

9454. Exchange of Fumarate (from[e] toblood) (Lung_EX_fum(e)_[bc])
   Fumaric acid [extracellular space] <=> Fumaric acid [bc]

9455. Exchange of Fumarate (frombloodto[e] (Kidney_EX_fum(e)_[bc])
   Fumaric acid [bc] => Fumaric acid [extracellular space]

9456. Exchange of Fumarate (from[e] toblood) (Kidney_EX_fum(e)_[u])
   Fumaric acid [extracellular space] => Fumaric acid [compartment u]

9457. Exchange of Fumarate (from[e] toblood) (Muscle_EX_fum(e)_[bc])
   Fumaric acid [extracellular space] <=> Fumaric acid [bc]

9458. Exchange of Fumarate (from[e] toblood) (Adipocytes_EX_fum(e)_[bc])
   Fumaric acid [extracellular space] <=> Fumaric acid [bc]

9459. Exchange of Fumarate (from[e] toblood) (Urinarybladder_EX_fum(e)_[bc])
   Fumaric acid [extracellular space] <=> Fumaric acid [bc]

9460. Exchange of Fumarate (from[e] toblood) (Pthyroidgland_EX_fum(e)_[bc])
   Fumaric acid [extracellular space] <=> Fumaric acid [bc]

9461. Exchange of Fumarate (from[e] toblood) (Stomach_EX_fum(e)_[bc])
   Fumaric acid [extracellular space] <=> Fumaric acid [bc]

9462. Exchange of Fumarate (from[e] toblood) (Ovary_EX_fum(e)_[bc])
   Fumaric acid [extracellular space] <=> Fumaric acid [bc]

9463. Exchange of Fumarate (from[e] toblood) (Breast_EX_fum(e)_[bc])
   Fumaric acid [extracellular space] <=> Fumaric acid [bc]

9464. Exchange of Fumarate (from[e] toblood) (Cervix_EX_fum(e)_[bc])
   Fumaric acid [extracellular space] <=> Fumaric acid [bc]

9465. Exchange of Fumarate (from[e] toblood) (Bcells_EX_fum(e)_[bc])
   Fumaric acid [extracellular space] <=> Fumaric acid [bc]

9466. Exchange of Fumarate (from[e] toblood) (CD4Tcells_EX_fum(e)_[bc])
   Fumaric acid [extracellular space] <=> Fumaric acid [bc]

9467. Exchange of Fumarate (from[e] toblood) (Nkcells_EX_fum(e)_[bc])
   Fumaric acid [extracellular space] <=> Fumaric acid [bc]

9468. Exchange of Fumarate (from[e] toblood) (Monocyte_EX_fum(e)_[bc])
   Fumaric acid [extracellular space] <=> Fumaric acid [bc]

9469. Exchange of Fumarate (from[e] toblood) (Platelet_EX_fum(e)_[bc])
   Fumaric acid [extracellular space] <=> Fumaric acid [bc]

9470. Exchange of Fumarate (from[e] toblood) (RBC_EX_fum(e)_[bc])
   Fumaric acid [extracellular space] <=> Fumaric acid [bc]

9471. FumarylacetoacetaseFumarase, MitochondrialFumarate:Sulfite Antiport, MitochondrialFumarate:Sulfate Antiport, MitochondrialFumarate Transport, MitochondrialFumarate:Thiosulfate Antiport, MitochondrialTransport of FumarateFumarase (BBB) (BBB_FUM[CSF]upt)
   Fumaric acid [bc] => Fumaric acid [csf]

9472. FumarylacetoacetaseFumarase, MitochondrialFumarate:Sulfite Antiport, MitochondrialFumarate:Sulfate Antiport, MitochondrialFumarate Transport, MitochondrialFumarate:Thiosulfate Antiport, MitochondrialTransport of FumarateFumarase (BBB) (BBB_FUM[CSF]exp)
   Fumaric acid [csf] => Fumaric acid [bc]

9473. Exchange of Water (from[e] toblood) (Lung_EX_h2o(e)_[bc])
   H2O [extracellular space] <=> H2O [bc]

9474. Exchange of Oxugen (from[e] toblood) (Lung_EX_o2(e)_[bc])
   Oxygen [extracellular space] <=> Oxygen [cytosol]

9475. Exchange of Phosphate (from[e] toblood) (Lung_EX_pi(e)_[bc])
   Phosphate [extracellular space] <=> Phosphate [bc]

9476. Exchange of Ppi (from[e] toblood) (Lung_EX_ppi(e)_[bc])
   Pyrophosphate [extracellular space] <=> Pyrophosphate [bc]

9477. Exchange of Ammonia (from[e] toblood) (Lung_EX_nh4(e)_[bc])
   Ammonia [extracellular space] <=> Ammonia [bc]

9478. Exchange of Galactitol (from[e] toblood) (Lung_EX_galt(e)_[bc])
   Galactitol [extracellular space] <=> Galactitol [bc]

9479. Exchange of Galactitol (frombloodto[e] (Kidney_EX_galt(e)_[bc])
   Galactitol [bc] => Galactitol [extracellular space]

9480. Exchange of Galactitol (from[e] toblood) (Kidney_EX_galt(e)_[u])
   Galactitol [extracellular space] => Galactitol [compartment u]

9481. UDP-D-Galactose:Galactosylxylose Galactosyltransferase, Golgi ApparatusUDP-D-Galactose:D-Xylose Galactosyltransferase, Golgi ApparatusTransport of GalactitolGalactose-1-Phosphate Uridylyltransferase (BBB) (BBB_GALT[CSF]upt)
   Galactitol [bc] => Galactitol [csf]

9482. UDP-D-Galactose:Galactosylxylose Galactosyltransferase, Golgi ApparatusUDP-D-Galactose:D-Xylose Galactosyltransferase, Golgi ApparatusTransport of GalactitolGalactose-1-Phosphate Uridylyltransferase (BBB) (BBB_GALT[CSF]exp)
   Galactitol [csf] => Galactitol [bc]

9483. Exchange of Galactitol (from[e] toblood) (Urinarybladder_EX_galt(e)_[bc])
   Galactitol [extracellular space] <=> Galactitol [bc]

9484. Exchange of Galactitol (from[e] toblood) (Ovary_EX_galt(e)_[bc])
   Galactitol [extracellular space] <=> Galactitol [bc]

9485. Exchange of Galactitol (from[e] toblood) (Platelet_EX_galt(e)_[bc])
   Galactitol [extracellular space] <=> Galactitol [bc]

9486. Exchange of Galactitol (from[e] toblood) (RBC_EX_galt(e)_[bc])
   Galactitol [extracellular space] <=> Galactitol [bc]

9487. Exchange of Galactitol (from[e] toblood) (Pthyroidgland_EX_galt(e)_[bc])
   Galactitol [extracellular space] <=> Galactitol [bc]

9488. Scord_EX_galt(e)_[csf]
   Galactitol [extracellular space] <=> Galactitol [csf]

9489. Exchange of 3-Methoxy-4-Hydroxymandelate (from[e] toblood) (Lung_EX_3mox4hoxm(e)_[bc])
   Vanillylmandelic acid [extracellular space] <=> Vanillylmandelic acid [bc]

9490. Exchange of 3-Methoxy-4-Hydroxymandelate (frombloodto[e] (Kidney_EX_3mox4hoxm(e)_[bc])
   Vanillylmandelic acid [bc] => Vanillylmandelic acid [extracellular space]

9491. Exchange of 3-Methoxy-4-Hydroxymandelate (from[e] toblood) (Kidney_EX_3mox4hoxm(e)_[u])
   Vanillylmandelic acid [extracellular space] => Vanillylmandelic acid [compartment u]

9492. Transport 3-Methoxy-4-Hydroxymandelate, Extracellular (BBB) (BBB_3MOX4HOXM[CSF]upt)
   Vanillylmandelic acid [bc] => Vanillylmandelic acid [csf]

9493. Scord_EX_3mox4hoxm(e)_[csf]
   Vanillylmandelic acid [extracellular space] <=> Vanillylmandelic acid [csf]

9494. Transport 3-Methoxy-4-Hydroxymandelate, Extracellular (BBB) (BBB_3MOX4HOXM[CSF]exp)
   Vanillylmandelic acid [csf] => Vanillylmandelic acid [bc]

9495. Exchange of 3-Methoxy-4-Hydroxymandelate (from[e] toblood) (Skin_EX_3mox4hoxm(e)_[bc])
   Vanillylmandelic acid [extracellular space] <=> Vanillylmandelic acid [bc]

9496. Exchange of 3-Methoxy-4-Hydroxymandelate (from[e] toblood) (Heart_EX_3mox4hoxm(e)_[bc])
   Vanillylmandelic acid [extracellular space] <=> Vanillylmandelic acid [bc]

9497. Exchange of 3-Methoxy-4-Hydroxymandelate (from[e] toblood) (Agland_EX_3mox4hoxm(e)_[bc])
   Vanillylmandelic acid [extracellular space] <=> Vanillylmandelic acid [bc]

9498. Exchange of 3-Methoxy-4-Hydroxymandelate (from[e] toblood) (Urinarybladder_EX_3mox4hoxm(e)_[bc])
   Vanillylmandelic acid [extracellular space] <=> Vanillylmandelic acid [bc]

9499. Exchange of 3-Methoxy-4-Hydroxymandelate (from[e] toblood) (Thyroidgland_EX_3mox4hoxm(e)_[bc])
   Vanillylmandelic acid [extracellular space] <=> Vanillylmandelic acid [bc]

9500. Exchange of 3-Methoxy-4-Hydroxymandelate (from[e] toblood) (Pthyroidgland_EX_3mox4hoxm(e)_[bc])
   Vanillylmandelic acid [extracellular space] <=> Vanillylmandelic acid [bc]

9501. Exchange of 3-Methoxy-4-Hydroxymandelate (from[e] toblood) (Stomach_EX_3mox4hoxm(e)_[bc])
   Vanillylmandelic acid [extracellular space] <=> Vanillylmandelic acid [bc]

9502. Exchange of 3-Methoxy-4-Hydroxymandelate (from[e] toblood) (Ovary_EX_3mox4hoxm(e)_[bc])
   Vanillylmandelic acid [extracellular space] <=> Vanillylmandelic acid [bc]

9503. Exchange of 3-Methoxy-4-Hydroxymandelate (from[e] toblood) (Uterus_EX_3mox4hoxm(e)_[bc])
   Vanillylmandelic acid [extracellular space] <=> Vanillylmandelic acid [bc]

9504. Exchange of 3-Methoxy-4-Hydroxymandelate (from[e] toblood) (Breast_EX_3mox4hoxm(e)_[bc])
   Vanillylmandelic acid [extracellular space] <=> Vanillylmandelic acid [bc]

9505. Exchange of 3-Methoxy-4-Hydroxymandelate (from[e] toblood) (Monocyte_EX_3mox4hoxm(e)_[bc])
   Vanillylmandelic acid [extracellular space] <=> Vanillylmandelic acid [bc]

9506. Exchange of 3-Hydroxy-Isovalerate (from[e] toblood) (Lung_EX_3hivac(e)_[bc])
   3-Hydroxyisovaleric Acid [extracellular space] <=> 3-Hydroxyisovaleric Acid [bc]

9507. Exchange of 3-Hydroxy-Isovalerate (frombloodto[e] (Kidney_EX_3hivac(e)_[bc])
   3-Hydroxyisovaleric Acid [bc] => 3-Hydroxyisovaleric Acid [extracellular space]

9508. Exchange of 3-Hydroxy-Isovalerate (from[e] toblood) (Kidney_EX_3hivac(e)_[u])
   3-Hydroxyisovaleric Acid [extracellular space] => 3-Hydroxyisovaleric Acid [compartment u]

9509. Exchange of 3-Hydroxy-Isovalerate (from[e] toblood) (Muscle_EX_3hivac(e)_[bc])
   3-Hydroxyisovaleric Acid [extracellular space] <=> 3-Hydroxyisovaleric Acid [bc]

9510. Exchange of 3-Hydroxy-Isovalerate (from[e] toblood) (Skin_EX_3hivac(e)_[bc])
   3-Hydroxyisovaleric Acid [extracellular space] <=> 3-Hydroxyisovaleric Acid [bc]

9511. Exchange of 3-Hydroxy-Isovalerate (from[e] toblood) (Heart_EX_3hivac(e)_[bc])
   3-Hydroxyisovaleric Acid [extracellular space] <=> 3-Hydroxyisovaleric Acid [bc]

9512. Exchange of 3-Hydroxy-Isovalerate (from[e] toblood) (Platelet_EX_3hivac(e)_[bc])
   3-Hydroxyisovaleric Acid [extracellular space] <=> 3-Hydroxyisovaleric Acid [bc]

9513. Exchange of Androst-4-Ene-3, 17-Dione (from[e] toblood) (Lung_EX_andrstndn(e)_[bc])
   Androstenedione [extracellular space] <=> Androstenedione [bc]

9514. Exchange of Androst-4-Ene-3, 17-Dione (frombloodto[e] (Kidney_EX_andrstndn(e)_[bc])
   Androstenedione [bc] => Androstenedione [extracellular space]

9515. Exchange of Androst-4-Ene-3, 17-Dione (from[e] toblood) (Kidney_EX_andrstndn(e)_[u])
   Androstenedione [extracellular space] => Androstenedione [compartment u]

9516. Exchange of Androst-4-Ene-3, 17-Dione (from[e] toblood) (Agland_EX_andrstndn(e)_[bc])
   Androstenedione [extracellular space] <=> Androstenedione [bc]

9517. Transport of Androst-4-Ene-3, 17-Dione, Extracellular (BBB) (BBB_ANDRSTNDN[CSF]upt)
   Androstenedione [bc] => Androstenedione [csf]

9518. Transport of Androst-4-Ene-3, 17-Dione, Extracellular (BBB) (BBB_ANDRSTNDN[CSF]exp)
   Androstenedione [csf] => Androstenedione [bc]

9519. Exchange of 16Alpha-Hydroxydehydroepiandrosterone (from[e] toblood) (Lung_EX_eandrstrn(e)_[bc])
   16a-Hydroxydehydroisoandrosterone [extracellular space] <=> 16a-Hydroxydehydroisoandrosterone [bc]

9520. Exchange of 16Alpha-Hydroxydehydroepiandrosterone (frombloodto[e] (Kidney_EX_eandrstrn(e)_[bc])
   16a-Hydroxydehydroisoandrosterone [bc] => 16a-Hydroxydehydroisoandrosterone [extracellular space]

9521. Exchange of 16Alpha-Hydroxydehydroepiandrosterone (from[e] toblood) (Kidney_EX_eandrstrn(e)_[u])
   16a-Hydroxydehydroisoandrosterone [extracellular space] => 16a-Hydroxydehydroisoandrosterone [compartment u]

9522. Exchange of 16Alpha-Hydroxydehydroepiandrosterone (from[e] toblood) (Agland_EX_eandrstrn(e)_[bc])
   16a-Hydroxydehydroisoandrosterone [extracellular space] <=> 16a-Hydroxydehydroisoandrosterone [bc]

9523. Exchange of 16Alpha-Hydroxydehydroepiandrosterone (from[e] toblood) (Cervix_EX_eandrstrn(e)_[bc])
   16a-Hydroxydehydroisoandrosterone [extracellular space] <=> 16a-Hydroxydehydroisoandrosterone [bc]

9524. Exchange of 5Alpha-Androstane-3, 17-Dione (from[e] toblood) (Lung_EX_andrstandn(e)_[bc])
   Androstanedione [extracellular space] <=> Androstanedione [bc]

9525. Exchange of 5Alpha-Androstane-3, 17-Dione (frombloodto[e] (Kidney_EX_andrstandn(e)_[bc])
   Androstanedione [bc] => Androstanedione [extracellular space]

9526. Exchange of 5Alpha-Androstane-3, 17-Dione (from[e] toblood) (Kidney_EX_andrstandn(e)_[u])
   Androstanedione [extracellular space] => Androstanedione [compartment u]

9527. Exchange of 5Alpha-Androstane-3, 17-Dione (from[e] toblood) (Agland_EX_andrstandn(e)_[bc])
   Androstanedione [extracellular space] <=> Androstanedione [bc]

9528. Exchange of 2-Hydroxyestradiol-17Beta (from[e] toblood) (Lung_EX_C05301(e)_[bc])
   2-Hydroxyestradiol [extracellular space] <=> 2-Hydroxyestradiol [bc]

9529. Exchange of 2-Hydroxyestradiol-17Beta (frombloodto[e] (Kidney_EX_C05301(e)_[bc])
   2-Hydroxyestradiol [bc] => 2-Hydroxyestradiol [extracellular space]

9530. Exchange of 2-Hydroxyestradiol-17Beta (from[e] toblood) (Kidney_EX_C05301(e)_[u])
   2-Hydroxyestradiol [extracellular space] => 2-Hydroxyestradiol [compartment u]

9531. Exchange of 2-Hydroxyestradiol-17Beta (from[e] toblood) (Agland_EX_C05301(e)_[bc])
   2-Hydroxyestradiol [extracellular space] <=> 2-Hydroxyestradiol [bc]

9532. Exchange of 2-Methoxyestrone (from[e] toblood) (Lung_EX_C05299(e)_[bc])
   2-Methoxyestrone [extracellular space] <=> 2-Methoxyestrone [bc]

9533. Exchange of 2-Methoxyestrone (frombloodto[e] (Kidney_EX_C05299(e)_[bc])
   2-Methoxyestrone [bc] => 2-Methoxyestrone [extracellular space]

9534. Exchange of 2-Methoxyestrone (from[e] toblood) (Kidney_EX_C05299(e)_[u])
   2-Methoxyestrone [extracellular space] => 2-Methoxyestrone [compartment u]

9535. Exchange of 2-Methoxyestrone (from[e] toblood) (Agland_EX_C05299(e)_[bc])
   2-Methoxyestrone [extracellular space] <=> 2-Methoxyestrone [bc]

9536. Exchange of 2-Methoxyestradiol-17Beta (from[e] toblood) (Lung_EX_C05302(e)_[bc])
   2-Methoxyestradiol [extracellular space] <=> 2-Methoxyestradiol [bc]

9537. Exchange of 2-Methoxyestradiol-17Beta (frombloodto[e] (Kidney_EX_C05302(e)_[bc])
   2-Methoxyestradiol [bc] => 2-Methoxyestradiol [extracellular space]

9538. Exchange of 2-Methoxyestradiol-17Beta (from[e] toblood) (Kidney_EX_C05302(e)_[u])
   2-Methoxyestradiol [extracellular space] => 2-Methoxyestradiol [compartment u]

9539. Exchange of 2-Methoxyestradiol-17Beta (from[e] toblood) (Agland_EX_C05302(e)_[bc])
   2-Methoxyestradiol [extracellular space] <=> 2-Methoxyestradiol [bc]

9540. Exchange of 11-Deoxycortisol (from[e] toblood) (Lung_EX_11docrtsl(e)_[bc])
   Cortexolone [extracellular space] <=> Cortexolone [bc]

9541. Exchange of 11-Deoxycortisol (frombloodto[e] (Kidney_EX_11docrtsl(e)_[bc])
   Cortexolone [bc] => Cortexolone [extracellular space]

9542. Exchange of 11-Deoxycortisol (from[e] toblood) (Kidney_EX_11docrtsl(e)_[u])
   Cortexolone [extracellular space] => Cortexolone [compartment u]

9543. Exchange of 11-Deoxycortisol (from[e] toblood) (Agland_EX_11docrtsl(e)_[bc])
   Cortexolone [extracellular space] <=> Cortexolone [bc]

9544. Exchange of 11-Deoxycorticosterone (from[e] toblood) (Lung_EX_11docrtstrn(e)_[bc])
   Deoxycorticosterone [extracellular space] <=> Deoxycorticosterone [bc]

9545. Exchange of 11-Deoxycorticosterone (frombloodto[e] (Kidney_EX_11docrtstrn(e)_[bc])
   Deoxycorticosterone [bc] => Deoxycorticosterone [extracellular space]

9546. Exchange of 11-Deoxycorticosterone (from[e] toblood) (Kidney_EX_11docrtstrn(e)_[u])
   Deoxycorticosterone [extracellular space] => Deoxycorticosterone [compartment u]

9547. Exchange of 11-Deoxycorticosterone (from[e] toblood) (Agland_EX_11docrtstrn(e)_[bc])
   Deoxycorticosterone [extracellular space] <=> Deoxycorticosterone [bc]

9548. Exchange of Pregnenolone (from[e] toblood) (Lung_EX_prgnlone(e)_[bc])
   Pregnenolone [extracellular space] <=> Pregnenolone [bc]

9549. Exchange of Pregnenolone (frombloodto[e] (Kidney_EX_prgnlone(e)_[bc])
   Pregnenolone [bc] => Pregnenolone [extracellular space]

9550. Exchange of Pregnenolone (from[e] toblood) (Kidney_EX_prgnlone(e)_[u])
   Pregnenolone [extracellular space] => Pregnenolone [compartment u]

9551. Exchange of Pregnenolone (from[e] toblood) (Agland_EX_prgnlone(e)_[bc])
   Pregnenolone [extracellular space] <=> Pregnenolone [bc]

9552. Exchange of Pregnenolone (from[e] toblood) (Stomach_EX_prgnlone(e)_[bc])
   Pregnenolone [extracellular space] <=> Pregnenolone [bc]

9553. Steroid SulfotransferaseTransport of Pregnenolone, MitochondrialTransport of Pregnenolone, Endoplasmatic ReticulumTransport of Pregnenolone, ExtracellularTransport of Pregnenolone Sulfate, Extracellular (BBB) (BBB_PRGNLONE[CSF]upt)
   Pregnenolone [bc] => Pregnenolone [csf]

9554. Steroid SulfotransferaseTransport of Pregnenolone, MitochondrialTransport of Pregnenolone, Endoplasmatic ReticulumTransport of Pregnenolone, ExtracellularTransport of Pregnenolone Sulfate, Extracellular (BBB) (BBB_PRGNLONE[CSF]exp)
   Pregnenolone [csf] => Pregnenolone [bc]

9555. Exchange of Pregnenolone Sulfate (from[e] toblood) (Lung_EX_prgnlones(e)_[bc])
   Pregnenolone sulfate [extracellular space] <=> Pregnenolone sulfate [bc]

9556. Exchange of Pregnenolone Sulfate (frombloodto[e] (Kidney_EX_prgnlones(e)_[bc])
   Pregnenolone sulfate [bc] => Pregnenolone sulfate [extracellular space]

9557. Exchange of Pregnenolone Sulfate (from[e] toblood) (Kidney_EX_prgnlones(e)_[u])
   Pregnenolone sulfate [extracellular space] => Pregnenolone sulfate [compartment u]

9558. Exchange of Pregnenolone Sulfate (from[e] toblood) (Agland_EX_prgnlones(e)_[bc])
   Pregnenolone sulfate [extracellular space] <=> Pregnenolone sulfate [bc]

9559. Exchange of (+-)-5-Hydroxy-6E,8Z,11Z,14Z,17Z-Eicosapentaenoic Acid (from[e] toblood) (Lung_EX_CE7085(e)_[bc])
   "(+-)-5-Hydroxy-6E,8Z,11Z,14Z,17Z-Eicosapentaenoic Acid" [extracellular space] <=> "(+-)-5-Hydroxy-6E,8Z,11Z,14Z,17Z-Eicosapentaenoic Acid" [bc]

9560. Exchange of (+-)-5-Hydroxy-6E,8Z,11Z,14Z,17Z-Eicosapentaenoic Acid (frombloodto[e] (Kidney_EX_CE7085(e)_[bc])
   "(+-)-5-Hydroxy-6E,8Z,11Z,14Z,17Z-Eicosapentaenoic Acid" [bc] => "(+-)-5-Hydroxy-6E,8Z,11Z,14Z,17Z-Eicosapentaenoic Acid" [extracellular space]

9561. Exchange of (+-)-5-Hydroxy-6E,8Z,11Z,14Z,17Z-Eicosapentaenoic Acid (from[e] toblood) (Kidney_EX_CE7085(e)_[u])
   "(+-)-5-Hydroxy-6E,8Z,11Z,14Z,17Z-Eicosapentaenoic Acid" [extracellular space] => "(+-)-5-Hydroxy-6E,8Z,11Z,14Z,17Z-Eicosapentaenoic Acid" [compartment u]

9562. Exchange of 11-Dehydrothromboxane B2 (from[e] toblood) (Lung_EX_CE1447(e)_[bc])
   11-Dehydrothromboxane B2 [extracellular space] <=> 11-Dehydrothromboxane B2 [bc]

9563. Exchange of 11-Dehydrothromboxane B2 (frombloodto[e] (Kidney_EX_CE1447(e)_[bc])
   11-Dehydrothromboxane B2 [bc] => 11-Dehydrothromboxane B2 [extracellular space]

9564. Exchange of 11-Dehydrothromboxane B2 (from[e] toblood) (Kidney_EX_CE1447(e)_[u])
   11-Dehydrothromboxane B2 [extracellular space] => 11-Dehydrothromboxane B2 [compartment u]

9565. Exchange of Gamma-L-Glutamyl-L-Cysteine (from[e] toblood) (Lung_EX_glucys(e)_[bc])
   gamma-Glutamylcysteine [extracellular space] <=> gamma-Glutamylcysteine [bc]

9566. Kidney_EX_glucys(e)_[bc]
   gamma-Glutamylcysteine [bc] => gamma-Glutamylcysteine [extracellular space]

9567. Exchange of Gamma-L-Glutamyl-L-Cysteine (from[e] toblood) (Kidney_EX_glucys(e)_[u])
   gamma-Glutamylcysteine [extracellular space] => gamma-Glutamylcysteine [compartment u]

9568. Exchange of Gamma-L-Glutamyl-L-Cysteine (from[e] toblood) (Agland_EX_glucys(e)_[bc])
   gamma-Glutamylcysteine [extracellular space] <=> gamma-Glutamylcysteine [bc]

9569. Exchange of Dopamine 4-O-Glucuronide (from[e] toblood) (Lung_EX_dopa4glcur(e)_[bc])
   Dopamine glucuronide [extracellular space] <=> Dopamine glucuronide [bc]

9570. Exchange of Dopamine 4-O-Glucuronide (frombloodto[e] (Kidney_EX_dopa4glcur(e)_[bc])
   Dopamine glucuronide [bc] => Dopamine glucuronide [extracellular space]

9571. Exchange of Dopamine 4-O-Glucuronide (from[e] toblood) (Kidney_EX_dopa4glcur(e)_[u])
   Dopamine glucuronide [extracellular space] => Dopamine glucuronide [compartment u]

9572. Exchange of Dopamine 4-O-Glucuronide (from[e] toblood) (Retina_EX_dopa4glcur(e)_[bc])
   Dopamine glucuronide [extracellular space] <=> Dopamine glucuronide [bc]

9573. Exchange of Dopamine 4-O-Glucuronide (from[e] toblood) (Pthyroidgland_EX_dopa4glcur(e)_[bc])
   Dopamine glucuronide [extracellular space] <=> Dopamine glucuronide [bc]

9574. Exchange of Dopamine 3-O-Glucuronide (from[e] toblood) (Lung_EX_dopa3glcur(e)_[bc])
   Dopamine-3-O-Glucuronide [extracellular space] <=> Dopamine-3-O-Glucuronide [bc]

9575. Exchange of Dopamine 3-O-Glucuronide (frombloodto[e] (Kidney_EX_dopa3glcur(e)_[bc])
   Dopamine-3-O-Glucuronide [bc] => Dopamine-3-O-Glucuronide [extracellular space]

9576. Exchange of Dopamine 3-O-Glucuronide (from[e] toblood) (Kidney_EX_dopa3glcur(e)_[u])
   Dopamine-3-O-Glucuronide [extracellular space] => Dopamine-3-O-Glucuronide [compartment u]

9577. Exchange of Dopamine 3-O-Glucuronide (from[e] toblood) (Pthyroidgland_EX_dopa3glcur(e)_[bc])
   Dopamine-3-O-Glucuronide [extracellular space] <=> Dopamine-3-O-Glucuronide [bc]

9578. Exchange of D-Glucose (from[e] toblood) (Lung_EX_glc_D(e)_[bc])
   D-Glucose [extracellular space] <=> D-Glucose [bc]

9579. Exchange of D-Glucose (frombloodto[e] (Kidney_EX_glc_D(e)_[bc])
   D-Glucose [bc] => D-Glucose [extracellular space]

9580. Exchange of D-Glucose (from[e] toblood) (Kidney_EX_glc_D(e)_[u])
   D-Glucose [extracellular space] => D-Glucose [compartment u]

9581. Transport ofglc_D[csf] into CSF across blood-brain-barrier (BBB_GLC_D[CSF]upt)
   D-Glucose [bc] => D-Glucose [csf]

9582. Exchange of D-Glucose (from[e] tocerebrospinal fluid) (Brain_EX_glc_D(e)_[csf])
   D-Glucose [csf] => D-Glucose [extracellular space]

9583. Scord_EX_glc_D(e)_[csf]
   D-Glucose [csf] => D-Glucose [extracellular space]

9584. BBB_GLC_D[CSF]exp
   D-Glucose [csf] => D-Glucose [bc]

9585. Exchange of D-Glucose (from[e] toblood) (Muscle_EX_glc_D(e)_[bc])
   D-Glucose [bc] => D-Glucose [extracellular space]

9586. Exchange of D-Glucose (from[e] toblood) (Skin_EX_glc_D(e)_[bc])
   D-Glucose [extracellular space] <=> D-Glucose [bc]

9587. Exchange of D-Glucose (from[e] toblood) (Adipocytes_EX_glc_D(e)_[bc])
   D-Glucose [extracellular space] <=> D-Glucose [bc]

9588. Exchange of D-Glucose (from[e] toblood) (Retina_EX_glc_D(e)_[bc])
   D-Glucose [extracellular space] <=> D-Glucose [bc]

9589. Exchange of D-Glucose (from[e] toblood) (Heart_EX_glc_D(e)_[bc])
   D-Glucose [extracellular space] <=> D-Glucose [bc]

9590. Exchange of D-Glucose (from[e] toblood) (Thyroidgland_EX_glc_D(e)_[bc])
   D-Glucose [extracellular space] <=> D-Glucose [bc]

9591. Exchange of D-Glucose (from[e] toblood) (Pthyroidgland_EX_glc_D(e)_[bc])
   D-Glucose [extracellular space] <=> D-Glucose [bc]

9592. Exchange of D-Glucose (from[e] toblood) (Stomach_EX_glc_D(e)_[bc])
   D-Glucose [extracellular space] <=> D-Glucose [bc]

9593. Exchange of D-Glucose (from[e] toblood) (Cervix_EX_glc_D(e)_[bc])
   D-Glucose [extracellular space] <=> D-Glucose [bc]

9594. Exchange of D-Glucose (from[e] toblood) (RBC_EX_glc_D(e)_[bc])
   D-Glucose [bc] => D-Glucose [extracellular space]

9595. Exchange of D-Glucose (from[e] toblood) (Uterus_EX_glc_D(e)_[bc])
   D-Glucose [extracellular space] <=> D-Glucose [bc]

9596. Exchange of D-Glucose (from[e] toblood) (Breast_EX_glc_D(e)_[bc])
   D-Glucose [extracellular space] <=> D-Glucose [bc]

9597. Exchange of D-Glucose (from[e] toblood) (Bcells_EX_glc_D(e)_[bc])
   D-Glucose [extracellular space] <=> D-Glucose [bc]

9598. Exchange of D-Glucose (from[e] toblood) (CD4Tcells_EX_glc_D(e)_[bc])
   D-Glucose [extracellular space] <=> D-Glucose [bc]

9599. Colon_EX_glc_D(e)_[bc]
   D-Glucose [bc] => D-Glucose [extracellular space]

9600. Gall_EX_glc_D(e)_[bc]
   D-Glucose [bc] => D-Glucose [extracellular space]

9601. Pancreas_EX_glc_D(e)_[bc]
   D-Glucose [bc] => D-Glucose [extracellular space]

9602. Spleen_EX_glc_D(e)_[bc]
   D-Glucose [bc] => D-Glucose [extracellular space]

9603. Agland_EX_glc_D(e)_[bc]
   D-Glucose [extracellular space] <=> D-Glucose [bc]